Vculicisfloridensis (maureencarey/paradigm): Fatty Acid Metabolism
Organism: an organism or community that the file does not name
4 reactions and 2 genes.
The model file names no subsystems; reactions are grouped by the subsystem or pathway that their identifiers have in BiGG, VMH, KEGG or MetaCyc, so a group may be only a fragment of its pathway.

1. Coniferonic acid:CoA ligase (AMP-forming) (CACOAL)
   ATP + Coniferonic acid (18:4(5Z,9Z,12Z,15Z)) + CoA → AMP + Coniferonyl-coa + H+ + Diphosphate  (cytosol)
   Genes: VCUG_01157-t26_1-p1

2. Fatty acid  CoA ligase  tetradecenoate (FACOAL141), EC 6.2.1.3
   ATP + CoA + Tetradecenoate (n-C14:1) → AMP + Diphosphate + Tetradecenoyl-CoA (n-C14:1CoA)  (cytosol)
   Genes: VCUG_01157-t26_1-p1 or VCUG_01714-t26_1-p1

3. Pinolenic acid:CoA ligase (AMP-forming) (PACOAL)
   ATP + CoA + Pinolenic acid (18:3(5Z,9Z,12Z)) → AMP + Pinolenyl-coa + Diphosphate  (cytosol)
   Genes: VCUG_01157-t26_1-p1

4. Long-Chain-Fatty-Acid Coenzyme A Ligase (HMR_0188)
   ATP + CoA + Dodecanoate (n-C12:0) → AMP + Dodecanoyl-CoA (n-C12:0CoA) + Diphosphate  (cytosol)

Genes: VCUG_01157-t26_1-p1, VCUG_01714-t26_1-p1